# Sulfur relay system - Devosia sp. D6-9
KEGG pathway devd04122
Organism: Devosia sp. D6-9 (Prokaryotes > Bacteria > Alphaproteobacteria > Devosia)
Derived from the reference map by orthology, which does not show that the pathway is active here.
Only part of this genome's gene assignments is listed here.
Class: Genetic Information Processing > Folding, sorting and degradation

Ubiquitin and ubiquitin-like proteins (Ubls) are signalling messengers that control many cellular functions, such as cell proliferation, apoptosis, and DNA repair. It is suggested that Ub-protein modification evolved from prokaryotic sulfurtransfer systems. Molybdenum cofactor (Moco) and thiamin are sulfur-containing cofactors whose biosynthesis includes a key sulfur transfer step that uses unique sulfur carrier proteins, MoaD and ThiS. Ubiquitin, MoaD, and ThiS are all structurally related proteins whose C-termini are activated through adenylation by homologous E1-like enzymes. s2T biosynthesis may share similar chemistry with Moco and thiamin synthesis. In Saccharomyces cerevisiae, Urm1 and Uba4 function as part of a ubl protein conjugation system, though they have sequence homology to bacterial sulfur-transfer enzymes and the ability to function in sulfur transfer.

## Interactions and regulation (reference wiring, genes placed by orthology)
- Key: -> activation, -| inhibition, => induced expression, =| repressed expression, --- binding, -+- dissociation, ..> indirect effect, -/- lost interaction, ... state change.
- moaD --- moeB
- GHV40_10695 [iscS] -> moeB

## Genes
- mnmA (GHV40_04755): tRNA-uridine 2-sulfurtransferase [K00566; EC 2.8.1.13]
- moaD (GHV40_06460): sulfur-carrier protein [K03636]
- moaC (GHV40_12470): cyclic pyranopterin monophosphate synthase [K03637; EC 4.6.1.17]
- moaB (GHV40_18395): molybdopterin adenylyltransferase [K03638; EC 2.7.7.75]
- moaA (GHV40_15575): GTP 3',8-cyclase [K03639; EC 4.1.99.22]
- GHV40_10695: aminotransferase class V-fold PLP-dependent enzyme [K04487; EC 2.8.1.7]
- moeB (GHV40_00045): molybdopterin-synthase adenylyltransferase [K21029; EC 2.7.7.80]
